Path2Models BMID000000140837: Histidine metabolism
Organism: Brucella abortus (strain S19)
21 reactions and 39 genes.
The model assigns no subsystems; reactions are grouped by the KEGG pathway of their KEGG reaction, so a group may be only a fragment of its pathway. Arrows are two-way because the pipeline did not curate directions.

reaction | equation | compartment | EC | gene rule | PMID
MNXR55662_i: 4-imidazolone-5-propanoate amidohydrolase | H(+) + H2O + 4-Imidazolone-5-propanoate <-> H(+) + N-formimidoyl-L-glutamate(1-) | intracellular | 3.5.2.7 | BAbS19_II02900 or MetaCyc_GHI6_2339_MONOMER | -
MNXR33152_i: N-Formimino-L-glutamate formiminohydrolase | H2O + N-formimidoyl-L-glutamate(1-) <-> formamide + L-glutamate | intracellular | 3.5.3.8 | BAbS19_II02880 or MetaCyc_GHI6_1843_MONOMER | -
MNXR31722_i: 5-Amino-2-oxopentanoate:2-oxoglutarate aminotransferase | 3-(imidazol-4-yl)-2-oxopropyl phosphate(2-) + L-glutamate <-> L-histidinol phosphate(1-) + 2-oxoglutarate | intracellular | 2.6.1.9 | BAbS19_I06160 or BAbS19_I18660 or MetaCyc_GHI6_607_MONOMER or MetaCyc_GHI6_1873_MONOMER | -
MNXR14553_i: R00270 | H(+) + H2O + 4-oxoglutaramate <-> H(+) + NH4(+) + 2-oxoglutarate | intracellular | - | - | -
MNXR2963_i: L-histidine ammonia-lyase (urocanate-forming) | NH4(+) + trans-urocanate <-> L-histidine zwitterion | intracellular | 4.3.1.3 | BAbS19_II02890 or MetaCyc_GHI6_2338_MONOMER | -
MNXR59227_i: L-histidinal:NAD+ oxidoreductase | H2O + L-histidinal + NAD(+) <-> 2 H(+) + NADH(2-) + L-histidine zwitterion | intracellular | 1.1.1.23 | BAbS19_I02600 or MetaCyc_GHI6_254_MONOMER | -
MNXR790_i: S-adenosyl-L-methionine:L-histidine N-methyltransferase | H(+) + S-adenosyl-L-homocysteine + N(pros)-methyl-L-histidine <-> L-histidine zwitterion + S-adenosyl-L-methionine | intracellular | 2.1.1.- | BAbS19_I15020 | -
MNXR3098_i: Imidazole acetaldehyde:NAD+ oxidoreductase | 2 H(+) + NADH(2-) + imidazole-4-acetate <-> imidazole-4-acetaldehyde + H2O + NAD(+) | intracellular | 1.2.1.3 | BAbS19_I01980 or BAbS19_II03100 or BAbS19_II05330 or BAbS19_II09050 | -
MNXR58251_i: L-Histidinol:NAD+ oxidoreductase | H(+) + NADH(2-) + L-histidinal <-> L-histidinol(1+) + NAD(+) | intracellular | 1.1.1.23 | BAbS19_I02600 or MetaCyc_GHI6_254_MONOMER | -
MNXR2969_i: L-Histidinol-phosphate phosphohydrolase | L-histidinol(1+) + phosphate <-> L-histidinol phosphate(1-) + H2O | intracellular | 3.1.3.15 | MetaCyc_GHI6_1959_MONOMER | -
MNXR2274_i: N-Formimino-L-glutamate iminohydrolase | H2O + N-formimidoyl-L-glutamate(1-) <-> N-formyl-L-glutamate(2-) + NH4(+) | intracellular | 3.5.3.13 | MetaCyc_GHI6_2340_MONOMER | -
MNXR31971_i: N-Formyl-L-glutamate amidohydrolase | formate + L-glutamate <-> N-formyl-L-glutamate(2-) + H2O | intracellular | 3.5.1.68 | MetaCyc_GHI6_2098_MONOMER or MetaCyc_GHI6_2337_MONOMER or MetaCyc_GHI6_1647_MONOMER | -
MNXR31741_i: R04558 | H(+) + D-erythro-1-(imidazol-4-yl)glycerol 3-phosphate(2-) + 5-amino-1-(5-phospho-D-ribosyl)imidazole-4-carboxamide(2-) + L-glutamate <-> 5-[(5-phospho-1-deoxy-D-ribulos-1-ylimino)methylamino]-1-(5-phospho-D-ribosyl)imidazole-4-carboxamide + L-glutamine zwitterion | intracellular | 2.4.2.-, 4.1.3.- | BAbS19_I19540 or BAbS19_I19520 or MetaCyc_GHI6_1961_MONOMER or MetaCyc_GHI6_1963_MONOMER | -
MNXR4439_i: N-(5'-Phospho-D-ribosylformimino)-5-amino-1- (5''-phospho-D-ribosyl)-4-imidazolecarboxamide ketol-isomerase | 1-(5-phospho-D-ribosyl)-5-[(5-phospho-D-ribosylamino)methylideneamino]imidazole-4-carboxamide(4-) <-> 5-[(5-phospho-1-deoxy-D-ribulos-1-ylimino)methylamino]-1-(5-phospho-D-ribosyl)imidazole-4-carboxamide | intracellular | 5.3.1.16 | BAbS19_I19530 or MetaCyc_GHI6_1962_MONOMER | -
MNXR32839_i: 5-Formiminotetrahydrofolate:L-glutamate N-formiminotransferase | L-glutamate + 5-formimidoyltetrahydrofolate(2-) <-> N-formimidoyl-L-glutamate(1-) + (6S)-5,6,7,8-tetrahydrofolate | intracellular | 2.1.2.5, 4.3.1.4 | BAbS19_II02880 | -
MNXR56038_i: 4,5-Dihydro-4-oxo-5-imidazolepropanoate hydro-lyase | H(+) + 4-Imidazolone-5-propanoate <-> H(+) + H2O + trans-urocanate | intracellular | 4.2.1.49 | BAbS19_II02870 or MetaCyc_GHI6_2336_MONOMER | -
MNXR55088_i: 1-(5-phospho-D-ribosyl)-ATP:diphosphate phospho-alpha-D-ribosyl-transferase | ATP + 5-phosphoribosyl diphosphate <-> diphosphate(3-) + 1-(5-phospho-D-ribosyl)-ATP | intracellular | 2.4.2.17 | BAbS19_II01730 or BAbS19_II01740 or MetaCyc_GHI6_2226_MONOMER or MetaCyc_GHI6_2227_MONOMER | -
MNXR4426_i: Phosphoribosyl-ATP pyrophosphohydrolase | H(+) + diphosphate(3-) + 1-(5-phosphoribosyl)-5'-AMP <-> 1-(5-phospho-D-ribosyl)-ATP + H2O | intracellular | 3.6.1.31 | BAbS19_I19550 or MetaCyc_GHI6_1964_MONOMER | -
MNXR3090_i: D-erythro-1-(Imidazol-4-yl)glycerol 3-phosphate hydro-lyase | 3-(imidazol-4-yl)-2-oxopropyl phosphate(2-) + H2O <-> D-erythro-1-(imidazol-4-yl)glycerol 3-phosphate(2-) | intracellular | 4.2.1.19 | BAbS19_I19500 or MetaCyc_GHI6_1959_MONOMER | -
MNXR4424_i: 1-(5-phospho-D-ribosyl)-AMP 1,6-hydrolase | 1-(5-phospho-D-ribosyl)-5-[(5-phospho-D-ribosylamino)methylideneamino]imidazole-4-carboxamide(4-) <-> 1-(5-phosphoribosyl)-5'-AMP + H2O | intracellular | 3.5.4.19 | BAbS19_I10190 or MetaCyc_GHI6_1011_MONOMER | -
MNXR59621_i: R04282 | H(+) + H2O + 4-Imidazolone-5-propanoate <-> H(+) + formyl-isoglutamine | intracellular | - | - | -

Genes: BAbS19_II02880, MetaCyc_GHI6_1843_MONOMER, BAbS19_II02900, MetaCyc_GHI6_2339_MONOMER, BAbS19_II02870, MetaCyc_GHI6_2336_MONOMER, BAbS19_II02890, MetaCyc_GHI6_2338_MONOMER, BAbS19_I01980, BAbS19_II03100, BAbS19_II05330, BAbS19_II09050, BAbS19_II01730, BAbS19_II01740, MetaCyc_GHI6_2226_MONOMER, MetaCyc_GHI6_2227_MONOMER, BAbS19_I02600, MetaCyc_GHI6_254_MONOMER, BAbS19_I06160, BAbS19_I18660, MetaCyc_GHI6_607_MONOMER, MetaCyc_GHI6_1873_MONOMER, BAbS19_I19500, MetaCyc_GHI6_1959_MONOMER, BAbS19_I19530, MetaCyc_GHI6_1962_MONOMER, BAbS19_I10190, MetaCyc_GHI6_1011_MONOMER, BAbS19_I19550, MetaCyc_GHI6_1964_MONOMER, BAbS19_I19540, BAbS19_I19520, MetaCyc_GHI6_1961_MONOMER, MetaCyc_GHI6_1963_MONOMER, BAbS19_I15020, MetaCyc_GHI6_2098_MONOMER, MetaCyc_GHI6_2337_MONOMER, MetaCyc_GHI6_1647_MONOMER, MetaCyc_GHI6_2340_MONOMER